Glyoxylate and dicarboxylate metabolism in Enterococcus faecium DO
Subsystem of AGORA2 Enterococcus faecium DO, a genome-scale metabolic model of Enterococcus faecium DO, version 2.01. It holds 3 reactions and 2 genes.

reaction | equation | compartment | EC | gene rule | PMID
lacaldehyde reductase (S-propane-1,2-diol forming) | proton + (S)-lactaldehyde + Nicotinamide adenine dinucleotide - reduced <-> (S)-propane-1,2-diol + Nicotinamide adenine dinucleotide | cytosol | 1.1.1.77 | EFAEDRAFT_RS07955 | -
tartronate semialdehyde reductase irreversible | 2-Hydroxy-3-oxopropanoate + proton + Nicotinamide adenine dinucleotide - reduced -> D-glycerate + Nicotinamide adenine dinucleotide | cytosol | - | EFAEDRAFT_RS05735 | -
tartronate semialdehyde reductase, NADP | 2-Hydroxy-3-oxopropanoate + proton + Nicotinamide adenine dinucleotide phosphate - reduced <-> D-glycerate + Nicotinamide adenine dinucleotide phosphate | cytosol | 1.1.1.60 | EFAEDRAFT_RS05735 | -